One subsystem of Results_151006_Anaerobic_0.25_iMM904_NADcorrected_1127_FTHFLm_Rintala_Anaerobic (tlawrence3/Tasmanian-Devil), a genome-scale metabolic model of Saccharomyces cerevisiae S288C: 12 reactions and 17 genes.
The model file names no subsystems; reactions are grouped by the subsystem or pathway that their identifiers have in BiGG, VMH, KEGG or MetaCyc, so a group may be only a fragment of its pathway.

- D Glucose 6 phosphate + NADP+ => 6 phospho D glucono 1 5 lactone + H + Nicotinamide adenine dinucleotide phosphate reduced in the cytosol. R_G6PDH2, encoded by ZWF1.
- 6 phospho D glucono 1 5 lactone + H2O => 6 Phospho D gluconate + H in the cytosol. 6-phosphogluconolactonase (EC 3.1.1.31), encoded by SOL1 or SOL3 or SOL4 or SOL2.
- 6 Phospho D gluconate + NADP+ => CO2 + Nicotinamide adenine dinucleotide phosphate reduced + D Ribulose 5 phosphate in the cytosol. Phosphogluconate dehydrogenase (EC 1.1.1.351, 1.1.1.44), encoded by GND2 or GND1.
- D Ribulose 5 phosphate <=> D Xylulose 5 phosphate in the cytosol. Ribulose 5-phosphate 3-epimerase (EC 5.1.3.1), encoded by RPE1.
- alpha D Ribose 5 phosphate + D Xylulose 5 phosphate <=> Glyceraldehyde 3 phosphate + Sedoheptulose 7 phosphate in the cytosol. Transketolase (EC 2.2.1.1), encoded by TKL2 or TKL1.
- Glyceraldehyde 3 phosphate + Sedoheptulose 7 phosphate <=> D Erythrose 4 phosphate + D Fructose 6 phosphate in the cytosol. Transaldolase (EC 2.2.1.2), encoded by TAL1 or NQM1.
- Sedoheptulose 1 7 bisphosphate <=> Dihydroxyacetone_phosphate + D Erythrose 4 phosphate in the cytosol. Sedoheptulose 1,7-bisphosphate D-glyceraldehyde-3-phosphate-lyase (EC 4.1.2, 4.1.2.13), encoded by FBA1.
- D Erythrose 4 phosphate + D Xylulose 5 phosphate <=> D Fructose 6 phosphate + Glyceraldehyde 3 phosphate in the cytosol. Transketolase (EC 2.2.1.1), encoded by TKL1 or TKL2.
- ATP + Sedoheptulose 7 phosphate => ADP + H + Sedoheptulose 1 7 bisphosphate in the cytosol. Phosphofructokinase (s7p) (EC 2.7.1, 2.7.1.11), encoded by PFK1 and PFK2.
- alpha D Ribose 5 phosphate <=> D Ribulose 5 phosphate in the cytosol. Ribose-5-phosphate isomerase (EC 5.3.1.6), encoded by RKI1.
- D Glucose 6 phosphate + NADP+ => 6 phospho D glucono 1 5 lactone + H + Nicotinamide adenine dinucleotide phosphate reduced in the endoplasmic reticulum. Glucose 6 phosphate dehydrogenase  endoplasmic reticulum (EC 1.1.1.363, 1.1.1.49), no gene assigned.
- D Glucose 6 phosphate <=> beta D glucose 6 phosphate in the cytosol. Glucose 6 phosphate isomerase (EC 5.1.3.15, 5.3.1.9), encoded by PGI1.

Subsystem: Pentose phosphate pathway